Pathway: Naphthalene degradation - Tenericutes bacterium MO-XQ
KEGG pathway tbm00626
Organism: Tenericutes bacterium MO-XQ (Prokaryotes > Bacteria > Mycoplasmatota > unclassified Tenericutes)
Genes are placed on KEGG's reference pathway by orthology. The organism may not use every step.
Class: Metabolism > Xenobiotics biodegradation and metabolism

[Reactions]
  1-Hydroxymethylnaphthalene => 1-Naphthaldehyde. 1-Hydroxymethylnaphthalene + NAD+ <=> 1-Naphthaldehyde + NADH + H+ (R06917, EC 1.1.1.1). Catalysed by acetaldehyde dehydrogenase / alcohol dehydrogenase: BK010_10665.
  (2-Naphthyl)methanol => 2-Naphthaldehyde. (2-Naphthyl)methanol + NAD+ <=> 2-Naphthaldehyde + NADH + H+ (R06927, EC 1.1.1.1). Catalysed by acetaldehyde dehydrogenase / alcohol dehydrogenase: BK010_10665.
